Nicotinate and nicotinamide metabolism in Francisella tularensis subsp. holarctica
Subsystem of 119857.297 (emmamglass/Bacterial_Pathogens_GENRE_Database), a genome-scale metabolic model of Francisella tularensis subsp. holarctica. It holds 14 reactions and 14 genes.
The model file names no subsystems; reactions are grouped by the subsystem or pathway that their identifiers have in BiGG, VMH, KEGG or MetaCyc, so a group may be only a fragment of its pathway.
Identifiers like ftl:FTL_1388 are KEGG genes, often of other species, which seem to stand in for this genome's matching genes.

1. L-Aspartate Oxidase (rxn20003_c), EC 1.4.3.16
   O2 + L-Aspartate → Iminoaspartate + H2O2  (cytosol)
   Genes: ftl:FTL_1388

2. Quinolinate Synthase (rxn20661_c), EC 2.5.1.72
   Glycerone-phosphate + Iminoaspartate → 2 H2O + Phosphate + H+ + Quinolinate  (cytosol)
   Genes: ftl:FTL_1390

3. 6-hydroxynicotinate 3-monooxygenase (rxn24314_c), EC 1.14.13.114
   6-Hydroxynicotinate + NADH + O2 + 2 H+ → 2,5-Dihydroxypyridine + H2O + NAD + CO2  (cytosol)
   Genes: ftl:FTL_0901

4. Rxnbwi-19.X (rxn38696_c), EC 2.7.1.23
   ATP + NAD ⇌ NADP + ADP + H+  (cytosol)
   Genes: ftl:FTL_0626

5. Nicotinate D-ribonucleoside:orthophosphate ribosyltransferase (rxn01647_c), EC 2.4.2.1
   Nicotinate D-ribonucleoside + Phosphate ⇌ H+ + Niacin + Ribose 1-phosphate  (cytosol)
   Genes: ftw:FTW_1473

6. Nicotinate Phosphoribosyltransferase (rxn31946_c), EC 2.4.2.11
   PPi + Nicotinate ribonucleotide ⇌ Niacin + PRPP  (cytosol)
   Genes: aaxa:NCTC10138_01451

7. Nicotinamide-D-Ribonucleotide:Diphosphate Phospho-Alpha-D-Ribosyltransferase (rxn00941_c), EC 2.4.2.12
   Nicotinamide + PRPP → PPi + Nicotinamide ribonucleotide  (cytosol)
   Genes: ftl:FTL_0579

8. Atp:Nicotinamide-Nucleotide Adenylyltransferase, Nucleus (rxn35311_c), EC 2.7.7.1, 2.7.7.18
   ATP + Nicotinamide ribonucleotide ⇌ NAD + PPi  (cytosol)
   Genes: gdj:Gdia_1083 or ftw:FTW_1688

9. Nicotinamide-D-ribonucleotide amidohydrolase (rxn01669_c), EC 3.5.1.42
   H2O + Nicotinamide ribonucleotide ⇌ NH3 + Nicotinate ribonucleotide  (cytosol)
   Genes: frf:LO80_09400 or fmi:F0R74_01995

10. Atp:Nicotinamide-Nucleotide Adenylyltransferase, Nucleus (rxn35310_c), EC 2.7.7.1, 2.7.7.18
   Nicotinate ribonucleotide + ATP → Deamido-NAD + PPi  (cytosol)
   Genes: gdj:Gdia_1083 or ftw:FTW_1688

11. Nad(+) Synthase (Glutamine-Hydrolysing) (rxn33083_c), EC 6.3.5.1
   H2O + ATP + L-Glutamine + Deamido-NAD → NAD + PPi + AMP + L-Glutamate + 2 H+  (cytosol)
   Genes: lhk:LHK_01269

12. Nad(+) Synthetase (rxn32216_c), EC 6.3.1.5, 6.3.5.1
   ATP + NH3 + Deamido-NAD → NAD + PPi + AMP + 2 H+  (cytosol)
   Genes: ftu:FTT_1259

13. N-Ribosylnicotinamide:orthophosphate ribosyltransferase (rxn01646_c), EC 2.4.2.1
   N-Ribosylnicotinamide + Phosphate ⇌ H+ + Nicotinamide + Ribose 1-phosphate  (cytosol)
   Genes: ftw:FTW_1473

14. Nad(P)(+) Transhydrogenase (B-Specific) (rxn32580_c), EC 1.6.1.1, 1.6.1.2, 1.6.1.3
   NAD + NADPH ⇌ NADH + NADP  (cytosol)
   Genes: ftl:FTL_0960

Genes: gdj:Gdia_1083, ftw:FTW_1688, aaxa:NCTC10138_01451, ftl:FTL_1388, ftl:FTL_1390, frf:LO80_09400, fmi:F0R74_01995, ftl:FTL_0901, ftl:FTL_0579, ftl:FTL_0626, ftw:FTW_1473, lhk:LHK_01269, ftu:FTT_1259, ftl:FTL_0960